One subsystem of 1496.2546.PATRIC.KEGGprot.bhi (csbl/cdifficile_diet_interactions), a genome-scale metabolic model of an organism or community that the file does not name: 4 reactions and 4 genes.
The model file names no subsystems; reactions are grouped by the subsystem or pathway that their identifiers have in BiGG, VMH, KEGG or MetaCyc, so a group may be only a fragment of its pathway.
The model names genes by KEGG entries, such as tli:Tlie_1391. These are probably homologs, not this organism's own genes.

- L-Lysine <=> L-beta-Lysine in the cytosol. L-Lysine 2,3-aminomutase (EC 5.4.3.2), encoded by tli:Tlie_1391.
- Acetoacetate + Butyryl-CoA <=> Butyrate + Acetoacetyl-CoA in the cytosol. Butanoyl-CoA:acetoacetate CoA-transferase (EC 2.8.3.9), encoded by cdc:CD196_2519 or cdc:CD196_2518.
- 2,5-Diaminohexanoate + H2O + NAD <=> 2-Amino-5-oxohexanoate + NADH + NH3 + H+ in the cytosol. 2,5-Diaminohexanoate:NAD+ oxidoreductase (deaminating) (EC 1.4.1.12), encoded by cdc:CD196_0399.
- H2O + NADP + 2,5-Diaminohexanoate <=> NADPH + NH3 + H+ + 2-Amino-5-oxohexanoate in the cytosol. 2,5-Diaminohexanoate:NADP+ oxidoreductase (deaminating) (EC 1.4.1.12), encoded by cdc:CD196_0399.

Genes: tli:Tlie_1391, cdc:CD196_2519, cdc:CD196_2518, cdc:CD196_0399

Subsystem: Lysine degradation